Toluene degradation in Variovorax paradoxus (strain S110)
Subsystem of Path2Models BMID000000140234, a genome-scale metabolic model of Variovorax paradoxus (strain S110). It holds 7 reactions and 12 genes.
The model assigns no subsystems; reactions are grouped by the KEGG pathway of their KEGG reaction, so a group may be only a fragment of its pathway. Arrows are two-way because the pipeline did not curate directions.

- H2O + (E)-2-benzylidenesuccinyl-CoA(5-) <-> 2-carboxymethyl-3-hydroxyphenylpropionyl-CoA in the intracellular. R05599 (EC 4.2.1.-), encoded by Vapar_4306. KEGG R05599.
- H(+) + 3-methyl-cis,cis-muconate <-> 4-carboxylatomethyl-4-methylbut-2-en-1,4-olide(1-) in the intracellular. 4-Methylmuconolactone lyase (decyclizing) (EC 5.5.1.1, 5.5.1.7), encoded by Vapar_6060. KEGG R05300.
- H2O + 3-Chloro-2-methyldienelactone <-> H(+) + 3-chloro-2-methyl-maleylacetate in the intracellular. dienelactone hydrolase (EC 3.1.1.45), encoded by Vapar_1548 or Vapar_4930 or Vapar_5380 or Vapar_5412. KEGG R09220.
- H2O + 2-chloro-5-methyl-dienelactone <-> H(+) + 2-chloro-5-methyl-maleylacetate in the intracellular. dienelactone hydrolase (EC 3.1.1.-, 3.1.1.45), encoded by Vapar_1548 or Vapar_4930 or Vapar_5380 or Vapar_5412. KEGG R09222.
- H(+) + 3-methyl-cis,cis-muconate <-> 4-carboxylatomethyl-3-methylbut-2-en-1,4-olide(1-) in the intracellular. muconate cycloisomerase (EC 5.5.1.1), encoded by Vapar_6060. KEGG R09229.
- H2O + 3-phenylphenol + NADP(+) <-> H(+) + dioxygen + NADPH + toluene in the intracellular. Toluene,NADPH:oxogen oxidoreductase (3-hydroxylating) (EC 1.14.13.-), encoded by Vapar_3115. KEGG R03562.
- H(+) + NADH(2-) + dioxygen + toluene <-> toluene-cis-1,2-dihydrodiol + NAD(+) in the intracellular. toluene,NADH:oxygen oxidoreductase (1,2-hydroxylating) (EC 1.14.12.11), encoded by Vapar_4035 or Vapar_4288 or Vapar_4289 or Vapar_5346 or Vapar_5347. KEGG R03559.

Genes: Vapar_4035, Vapar_4288, Vapar_4289, Vapar_5346, Vapar_5347, Vapar_4306, Vapar_6060, Vapar_1548, Vapar_4930, Vapar_5380, Vapar_5412, Vapar_3115